L-phenylalanine degradation IV (mammalian, via side chain) in an organism or community that the file does not name
Subsystem of MAG4 (Sahak212/metabolic_models), a genome-scale metabolic model of an organism or community that the file does not name. It holds 4 reactions and 6 genes.

1. L-Tryptophan:2-oxoglutarate aminotransferase (rxn00483_c0), EC 2.6.1.1, 2.6.1.57, 2.6.1.27
   2-Oxoglutarate + L-Tryptophan <-> L-Glutamate + Indolepyruvate  (cytosol)
   Genes: contig_4_66161_64986 or contig_4_1493934_1492810

2. L-Phenylalanine:2-oxoglutarate aminotransferase (rxn00493_c0), EC 2.6.1.1, 2.6.1.57, 2.6.1.27
   2-Oxoglutarate + L-Phenylalanine <-> L-Glutamate + Phenylpyruvate  (cytosol)
   Genes: contig_2_629417_630523 or contig_4_66161_64986 or contig_4_67577_66426 or contig_4_1493934_1492810

3. 5-Hydroxy-L-tryptophan:2-oxoglutarate aminotransferase (rxn01947_c0), EC 2.6.1.1, 2.6.1.57, 2.6.1.27
   2-Oxoglutarate + 5-Hydroxy-L-tryptophan <-> L-Glutamate + 5-Hydroxyindolepyruvate  (cytosol)
   Genes: contig_4_66161_64986 or contig_4_1493934_1492810

4. Phenylacetate:CoA ligase (rxn01842_c0), EC 6.2.1.30, 6.2.1.21
   ATP + CoA + PACT -> PPi + 2 H+ + AMP + Phenylacetyl-CoA  (cytosol)
   Genes: contig_2_186722_185460 or contig_6_18075_16804